One subsystem of iCZ870_MM (zhangxinyuya/ecCZ870), a genome-scale metabolic model of an organism or community that the file does not name: 8 reactions and 11 genes.
The model file names no subsystems; reactions are grouped by the subsystem or pathway that their identifiers have in BiGG, VMH, KEGG or MetaCyc, so a group may be only a fragment of its pathway.

1. beta-D-fructose-2,6-bisphosphate 2-phosphohydrolase, EC 3.1.3.46
   H2O + D-Fructose 2,6-bisphosphate => Phosphate + D-fructose-6-phosphate  (cytosol)
   Genes: CEY17_RS01900

2. D-Mannitol:NAD+ 2-oxidoreductase, EC 1.1.1.11
   NAD + D-Mannitol <=> NADH + H+ + D-Fructose  (cytosol)
   Genes: CEY17_RS00705

3. ATP:D-glyceraldehyde 3-phosphotransferase, EC 2.7.1.28
   ATP + D-Glyceraldehyde => ADP + H+ + Glyceraldehyde3-phosphate  (cytosol)
   Genes: CEY17_RS10205 or CEY17_RS08970

4. D-Mannose 6-phosphate 1,6-phosphomutase, EC 5.4.2.8
   D-mannose-6-phosphate <=> D-Mannose1-phosphate  (cytosol)
   Genes: CEY17_RS03765 or CEY17_RS04015

5. GTP:alpha-D-mannose-1-phosphate guanylyltransferase, EC 2.7.7.13
   GTP + D-Mannose1-phosphate <=> PPi + GDP-mannose  (cytosol)
   Genes: CEY17_RS03995

6. GDP-mannose 4,6-hydro-lyase (GDP-4-dehydro-6-deoxy-D-mannose-forming), EC 4.2.1.47
   GDP-mannose => H2O + GDP-4-dehydro-D-rhamnose  (cytosol)
   Genes: CEY17_RS01870

7. ATP:D-fructose-1-phosphate 6-phosphotransferase, EC 2.7.1.56
   ATP + D-fructose-1-phosphate => ADP + H+ + D-fructose-1,6-bisphosphate  (cytosol)
   Genes: CEY17_RS09175 or CEY17_RS09160 or CEY17_RS10945

8. ATP:6-deoxy-L-galactose 1-phosphotransferase, EC 2.7.1.52
   ATP + L-Fucose <=> ADP + H+ + L-Fucose 1-phosphate  (cytosol)
   Genes: CEY17_RS09175 or CEY17_RS09160

Subsystem: Fructose and mannose metabolism